One subsystem of AGORA2 Aeromonas dhakensis SSU, a genome-scale metabolic model of Aeromonas dhakensis SSU, version 2.01: 18 reactions and 31 genes.

- N-acetyl-D-mannosamine 6-phosphate(2-) + Water + Phosphoenolpyruvate → N-Acetylneuraminate 9-phosphate + hydrogenphosphate in the cytosol. N-Acetylneuraminate 9-Phosphate Pyruvate-Lyase (Pyruvate-Phosphorylating) (EC 2.5.1.57), encoded by WP_005303314.1.
- N-acetyl-D-mannosamine + Water + Phosphoenolpyruvate → N-acetylneuraminate + hydrogenphosphate in the cytosol. N-acetylneuraminate synthase (EC 2.5.1.56, 4.1.3.19), encoded by HMPREF1171_RS17060 or WP_005303314.1.
- N-acetylneuraminate + CTP → CMP-N-acetyl-beta-neuraminate(2-) + Diphosphate in the cytosol. CMP Sialic Acid Synthase (EC 2.7.7.43), encoded by HMPREF1171_RS17050.
- Acetyl-CoA + N-acetylneuraminate ⇌ N-Acetyl-4-O-acetylneuraminate + Coenzyme A in the cytosol. Acetyl-CoA:N-acetylneuraminate 4-O-acetyltransferase, encoded by WP_005300534.1 or WP_029305915.1.
- N,N-diacetylchitobiose + Water ⇌ 2 N-acetyl-D-glucosamine in the cytosol. Hexosaminidase (EC 3.2.1.52), encoded by WP_005303270.1 or HMPREF1171_RS03095.
- N-acetyl-D-glucosamine + ATP → N-acetyl-D-glucosamine 6-phosphate(2-) + ADP + proton in the cytosol. N-Acetylglucosamine Kinase (EC 2.7.1.59), no gene assigned.
- N-acetyl-D-glucosamine 6-phosphate(2-) ⇌ N-Acetyl-D-glucosamine 1-phosphate in the cytosol. Phosphoacetylglucosamine Mutase (EC 5.4.2.3), encoded by HMPREF1171_RS14420 or WP_005305095.1.
- N-acetyl-D-glucosamine + ATP ⇌ N-Acetyl-D-glucosamine 1-phosphate + ADP + proton in the cytosol. ATP:N-acetyl-D-glucosamine 1-phosphotransferase, encoded by HMPREF1171_RS17590 or WP_005307037.1.
- N-Acetyl-D-glucosamine 1-phosphate + proton + UTP → Diphosphate + UDP-N-acetyl-alpha-D-glucosamine(2-) in the cytosol. UDP-N-Acetylglucosamine Diphosphorylase (EC 2.7.7.23), encoded by 1073377.4.3624_5_4.peg.
- UDP-N-acetyl-alpha-D-glucosamine(2-) ⇌ UDP-N-acetyl-D-galactosamine(2-) in the cytosol. UDP-N-Acetylglucosamine 4-Epimerase (EC 5.1.3.7), encoded by HMPREF1171_RS10215 or WP_005303650.1 or WP_005306503.1 or WP_005302830.1 or HMPREF1171_RS12100 or HMPREF1171_RS16700.
- (R)-3-Hydroxytetradecanoyl-[acyl-carrier protein] + UDP-N-acetyl-alpha-D-glucosamine(2-) ⇌ acyl carrier protein + UDP-3-O-(3-hydroxytetradecanoyl)-N-acetylglucosamine in the cytosol. UDP-N-acetylglucosamine acyltransferase (EC 2.3.1.129), encoded by WP_041202620.1 or HMPREF1171_RS11720.
- Phosphoenolpyruvate + UDP-N-acetyl-alpha-D-glucosamine(2-) ⇌ hydrogenphosphate + UDP-N-acetyl-3-O-(1-carboxyvinyl)-D-glucosamine in the cytosol. UDP-N-acetylglucosamine 1-carboxyvinyltransferase (EC 2.5.1.7), encoded by HMPREF1171_RS15870 or WP_005306004.1.
- N-acetyl-D-glucosamine 6-phosphate(2-) + Water → Acetate + D-Glucosamine 6-phosphate in the cytosol. N-Acetylglucosamine-6-Phosphate Deacetylase (EC 3.5.1.25), encoded by WP_005309396.1 or WP_005299144.1 or HMPREF1171_RS03080.
- D-Glucosamine 6-phosphate + Water → D-Fructose 6-phosphate + Ammonium in the cytosol. Glucosamine-6-Phosphate Deaminase (EC 3.5.99.6), encoded by HMPREF1171_RS03085 or WP_005299147.1.
- D-Fructose 6-phosphate + L-glutamine → D-Glucosamine 6-phosphate + L-glutamate in the cytosol. Glutamine-Fructose-6-Phosphate Transaminase (EC 2.6.1.16), encoded by 1073377.4.3631.peg.
- CDPglucose → CDP-4-dehydro-6-deoxy-D-glucose + Water in the cytosol. CDPglucose 4,6-hydro-lyase (EC 4.2.1.45), encoded by WP_005308062.1 or HMPREF1171_RS19475.
- UDP-glucosamine ⇌ UDP-galactosamine in the cytosol. UDPglucosamine 4-epimerase, encoded by HMPREF1171_RS10215 or WP_005303650.1 or WP_005306503.1 or WP_005302830.1 or HMPREF1171_RS12100 or HMPREF1171_RS16700.
- ATP + D-Glucosamine → ADP + D-Glucosamine 6-phosphate + proton in the cytosol. Hexokinase (D-Glucosamine:ATP) (EC 2.7.1.1, 2.7.1.8), encoded by HMPREF1171_RS00305.

Genes: HMPREF1171_RS14420, WP_005305095.1, HMPREF1171_RS17590, WP_005307037.1, WP_005303314.1, HMPREF1171_RS17060, WP_005309396.1, WP_005299144.1, HMPREF1171_RS03080, WP_005303270.1, HMPREF1171_RS03095, WP_005308062.1, HMPREF1171_RS19475, HMPREF1171_RS17050, HMPREF1171_RS10215, WP_005303650.1, WP_005306503.1, WP_005302830.1, HMPREF1171_RS12100, HMPREF1171_RS16700, HMPREF1171_RS03085, WP_005299147.1, 1073377.4.3631.peg, HMPREF1171_RS00305, WP_005300534.1, WP_029305915.1, WP_041202620.1, HMPREF1171_RS11720, HMPREF1171_RS15870, WP_005306004.1, 1073377.4.3624_5_4.peg

Subsystem: Aminosugar metabolism